Histidine metabolism in an organism or community that the file does not name
Subsystem of S4_minglc_871_04-11-2021 (andreas-wagner-uzh/community-assembly-2022), a genome-scale metabolic model of an organism or community that the file does not name. It holds 8 reactions.
The model file names no subsystems; reactions are grouped by the subsystem or pathway that their identifiers have in BiGG, VMH, KEGG or MetaCyc, so a group may be only a fragment of its pathway.

reaction | equation | compartment | EC | gene rule | PMID
rxn00188 | H2O + N-Carbamyl-L-glutamate -> CO2 + NH3 + L-Glutamate | cytosol | - | - | -
5-Formiminotetrahydrofolate:L-glutamate N-formiminotransferase | L-Glutamate + 5-Formiminotetrahydrofolate <-> Tetrahydrofolate + N-Formimino-L-glutamate | cytosol | - | - | -
N-Formimino-L-glutamate formiminohydrolase | H2O + N-Formimino-L-glutamate -> L-Glutamate + Formamide | cytosol | - | - | -
4-imidazolone-5-propanoate:oxygen oxidoreductase | H2O + O2 + 4-Imidazolone-5-propanoate -> H2O2 + Hydantoin-propionate | cytosol | - | - | -
L-Histidinol:NAD+ oxidoreductase | NAD + histd -> NADH + H+ + L-Histidinal | cytosol | - | - | -
L-Histidinal:NAD+ oxidoreductase | H2O + NAD + L-Histidinal -> NADH + H+ + L-Histidine | cytosol | - | - | -
L-Histidine:beta-alanine ligase (AMP-forming) | ATP + ala-B + L-Histidine -> PPi + AMP + Carnosine | cytosol | - | - | -
Nalpha-(beta-alanyl)-L-histidine hydrolase | H2O + Carnosine -> ala-B + L-Histidine | cytosol | - | - | -